Fructose and mannose metabolism in Helicobacter pylori Hp H 11
Subsystem of AGORA2 Helicobacter pylori Hp H 11, a genome-scale metabolic model of Helicobacter pylori Hp H 11, version 2.01. It holds 8 reactions and 10 genes.
Reactions are grouped by the subsystem they have in other AGORA2 strains.

1. D-Fructose 1-Phosphate D-Glyceraldehyde-3-Phosphate-Lyase, EC 4.1.2.13
   D-Fructose 1-phosphate ⇌ Dihydroxyacetone phosphate + D-Glyceraldehyde  (cytoplasm)
   Genes: AYS41_RS01965

2. Mannose-1-Phosphate Guanylyltransferase (GDP), EC 2.7.7.22
   GDP + H+ + D-Mannose 1-phosphate → GDP-alpha-D-mannose(2-) + phosphate  (cytoplasm)
   Genes: AYS41_RS01230 or AYS41_RS01230

3. GDP-D-Mannose Dehydratase, EC 4.2.1.47
   GDP-alpha-D-mannose(2-) → GDP-4-dehydro-6-deoxy-alpha-D-mannose(2-) + H2O  (cytoplasm)
   Genes: AYS41_RS01235 or WP_000659878.1

4. GDP-L-Fucose Synthase, EC 1.1.1.271
   GDP-4-dehydro-6-deoxy-alpha-D-mannose(2-) + H+ + NADPH → GDP-L-fucose(2-) + NADP+  (cytoplasm)
   Genes: AYS41_RS01240

5. Phosphomannomutase, EC 5.4.2.8
   D-Mannose 1-phosphate ⇌ D-Mannose 6-phosphate  (cytoplasm)
   Genes: AYS41_RS07305

6. Mannose-6-Phosphate Isomerase, EC 5.3.1.8
   D-Mannose 6-phosphate ⇌ D-Fructose 6-phosphate  (cytoplasm)
   Genes: AYS41_RS01230

7. salicylaldehyde:NAD+ oxidoreductase
   H2O + NAD+ + Salicylaldehyde ⇌ 2 H+ + NADH + Salicylic acid, o-Hydroxybenzoic acid  (cytoplasm)
   Genes: WP_000860952.1 or AYS41_RS06830

8. xylose isomerase, EC 5.3.1.5
   D-glucose ⇌ D-Fructose  (cytoplasm)
   Genes: AYS41_RS06710 or WP_000957656.1

Genes: AYS41_RS01965, AYS41_RS01240, AYS41_RS01235, WP_000659878.1, AYS41_RS01230, AYS41_RS07305, WP_000860952.1, AYS41_RS06830, AYS41_RS06710, WP_000957656.1